One subsystem of AGORA2 Helicobacter pylori Hp P 62, a genome-scale metabolic model of Helicobacter pylori Hp P 62, version 2.01: 8 reactions and 5 genes.
Reactions are grouped by the subsystem they have in other AGORA2 strains.

- L-3-Cyanoalanine + L-glutamate + H+ <-> gamma-Glutamyl-beta-cyanoalanine + H2O in the cytoplasm. (5-Glutamyl)-peptide:amino-acid 5-glutamyltransferase (EC 2.3.2.2), encoded by AYS71_RS05505.
- L-3-Cyanoalanine + L-glutamate + 2 H+ -> gamma-Glutamyl-3-aminopropiononitrile + CO2 + H2O in the cytoplasm. (5-Glutamyl)-peptide:amino-acid 5-glutamyltransferase (EC 2.3.2.2), encoded by AYS71_RS05505.
- L-cysteinylglycine + H2O -> L-cysteine + Glycine in the cytoplasm. Alanyl Aminopeptidase (Cys-Gly) (EC 3.4.11.1, 3.4.11.2, 3.4.11.23, 3.4.13.-, 3.4.13.18), encoded by AYS71_RS06455 or AYS71_RS03195.
- ATP + L-cysteine + L-glutamate -> ADP + gamma-L-Glutamyl-L-cysteine + H+ + phosphate in the cytoplasm. Gamma-Glutamylcysteine Synthetase (EC 6.3.2.2), no gene assigned.
- ATP + gamma-L-Glutamyl-L-cysteine + Glycine -> ADP + Reduced glutathione + H+ + phosphate in the cytoplasm. Glutathione Synthetase (EC 6.3.2.3), no gene assigned.
- (gamma-Glutamylcysteine)n-glycine + Reduced glutathione <-> [Glu(-Cys)]n+1-Gly + Glycine in the cytoplasm. Glutathione:poly(4-glutamyl-cysteinyl)glycine 4-glutamylcysteinyltransferase, encoded by WP_001254569.1.
- L-cysteinylglycine + L-glutamate -> Reduced glutathione + H2O in the cytoplasm. Gamma-glutamyltransferase (EC 2.3.2.2), encoded by AYS71_RS05505.
- N1,N8-Bis(glutathionyl)spermidine + Hydroperoxide <-> H2O + ROH + Trypanothione disulfide in the cytoplasm. trypanothione:hydroperoxide oxidoreductase, encoded by WP_000412990.1.

Subsystem: Glutathione metabolism